MAGs_co_1366 (ParkinsonLab/ChickenGIT_modeling): succinate fermentation to butanoate
Organism: an organism or community that the file does not name
5 reactions and 2 genes.

1. Butanoyl-CoA:acetate CoA-transferase (rxn00875_c0), EC 2.8.3.1, 2.8.3.8
   Acetate + Butyryl-CoA <=> Acetyl-CoA + Butyrate  (cytosol)
   Genes: MAGs_co_1366_fna19_13245_13877 and MAGs_co_1366_fna19_13894_14535

2. Acetoacetyl-CoA:acetate CoA-transferase (rxn00990_c0), EC 2.8.3.1, 2.8.3.8
   Acetate + Acetoacetyl-CoA <=> Acetyl-CoA + Acetoacetate  (cytosol)
   Genes: MAGs_co_1366_fna19_13245_13877 and MAGs_co_1366_fna19_13894_14535

3. 3-hydroxy-5-oxohexanoyl-CoA:acetate CoA-transferase (rxn07623_c0), EC 2.8.3.1, 2.8.3.8
   H+ + Acetyl-CoA + 3-Hydroxy-5-oxohexanoate <=> Acetate + 3-Hydroxy-5-oxohexanoyl-CoA  (cytosol)
   Genes: MAGs_co_1366_fna19_13245_13877 and MAGs_co_1366_fna19_13894_14535

4. Acyl-CoA:acetate CoA-transferase (rxn05833_c0), EC 2.8.3.1, 2.8.3.8
   Acetate + Acyl-CoA => H+ + Acetyl-CoA + Alkanate  (cytosol)
   Genes: MAGs_co_1366_fna19_13245_13877 and MAGs_co_1366_fna19_13894_14535

5. Acetyl-CoA:hexanoate-CoA transferase (rxn08733_c0), EC 2.8.3.1, 2.8.3.8
   Acetyl-CoA + Hexanoate <=> Acetate + Hexanoyl-CoA  (cytosol)
   Genes: MAGs_co_1366_fna19_13245_13877 and MAGs_co_1366_fna19_13894_14535

Genes: MAGs_co_1366_fna19_13245_13877, MAGs_co_1366_fna19_13894_14535